Glycerolipid metabolism in Campylobacter jejuni subsp. doylei
Subsystem of 32021.6 (emmamglass/PATHGENN), a genome-scale metabolic model of Campylobacter jejuni subsp. doylei. It holds 3 reactions and 5 genes.
The model file names no subsystems; reactions are grouped by the subsystem or pathway that their identifiers have in BiGG, VMH, KEGG or MetaCyc, so a group may be only a fragment of its pathway.
The model names genes by KEGG entries, such as rxy:Rxyl_0854. These are probably homologs, not this organism's own genes.

reaction | equation | compartment | EC | gene rule | PMID
rxn06850_c: Phosphatidylglycerol:Membrane-Derived-Oligosaccharide-D-Glucose Glycerophosphotransferase | Diglucosyl-diacylglycerol + Phosphatidylglycerol <-> Glycerophosphoglycoglycerolipid + 1,2-Diacyl-sn-glycerol | cytosol | 2.7.8.20 | rxy:Rxyl_0854 or ppsc:EHS13_33055 | -
rxn06139_c: ATP:1,2-diacylglycerol 3-phosphotransferase | 1,2-Diacyl-sn-glycerol + ATP <-> 1,2-diacyl-sn-glycerol 3-phosphate + ADP + H+ | cytosol | 2.7.1.107 | cjd:JJD26997_1724 or apr:Apre_0330 | -
rxn06219_c: UDPglucose:1,2-diacylglycerol 3-D-glucosyltransferase | UDP-glucose + 1,2-Diacyl-sn-glycerol <-> Glcbeta1->3acyl2Gro + UDP | cytosol | 2.4.1.157, 2.4.1.336 | mpz:Marpi_0366 | -

Genes: cjd:JJD26997_1724, apr:Apre_0330, mpz:Marpi_0366, rxy:Rxyl_0854, ppsc:EHS13_33055